1952283.0 (lanl/friendlyNets): Pantothenate and CoA biosynthesis
Organism: Ruminococcaceae bacterium UBA1417
8 reactions and 6 genes.
The model file names no subsystems; reactions are grouped by the subsystem or pathway that their identifiers have in BiGG, VMH, KEGG or MetaCyc, so a group may be only a fragment of its pathway.

1. CoA:apo-[acyl-carrier-protein] pantetheinephosphotransferase (rxn06023_c0), EC 2.7.8.-, 2.7.8.7
   apo-ACP + CoA <=> Adenosine 3-5-bisphosphate + ACP  (cytosol)
   Genes: MCX7657887.1

2. ATP:pantothenate 4'-phosphotransferase (rxn12510_c0), EC 2.7.1.33
   PAN + ATP => 4-phosphopantothenate + ADP + H+  (cytosol)
   Genes: MCX7657333.1

3. ATP:pantothenate 4'-phosphotransferase (rxn03047_c0), EC 2.7.1.33
   N-Pantothenoylcysteine + ATP => (R)-4'-Phosphopantothenoyl-L-cysteine + ADP + H+  (cytosol)
   Genes: MCX7657333.1

4. ATP:pantothenate 4'-phosphotransferase (rxn02128_c0), EC 2.7.1.33, 2.7.1.34
   Pantetheine + ATP => ADP + H+ + Phosphopantetheine  (cytosol)
   Genes: MCX7657333.1

5. ATP:pantetheine-4'-phosphate adenylyltransferase (rxn02175_c0), EC 2.7.7.3
   Phosphopantetheine + ATP => PPi + Dephospho-CoA  (cytosol)
   Genes: MCX7657913.1

6. ATP:dephospho-CoA 3'-phosphotransferase (rxn00100_c0), EC 2.7.1.24
   Dephospho-CoA + ATP => ADP + CoA + H+  (cytosol)
   Genes: MCX7658776.1

7. 2,3-Dihydroxy-3-methylbutanoate:NADP+ oxidoreductase (isomerizing) (rxn02186_c0), EC 1.1.1.86
   ALCTT + NADPH + H+ <=> NADP + 2,3-Dihydroxy-isovalerate  (cytosol)
   Genes: MCX7658401.1

8. 2,3-Dihydroxy-3-methylbutanoate hydro-lyase (rxn00898_c0), EC 4.2.1.9
   2,3-Dihydroxy-isovalerate => 3-Methyl-2-oxobutanoate + H2O  (cytosol)
   Genes: MCX7658030.1

Genes: MCX7658030.1, MCX7658776.1, MCX7657913.1, MCX7657887.1, MCX7657333.1, MCX7658401.1